Biosynthesis of various plant secondary metabolites - Enterobacter sp. R4-368
KEGG pathway enr00999
Organism: Enterobacter sp. R4-368 (Prokaryotes > Bacteria > Enterobacteria > Enterobacter)
Genes are placed on KEGG's reference pathway by orthology. The organism may not use every step.
Class: Metabolism > Biosynthesis of other secondary metabolites

Reactions:
  L-Methionine => S-Adenosyl-L-methionine. Orthophosphate + Diphosphate + S-Adenosyl-L-methionine <=> ATP + L-Methionine + H2O (R00177, EC 2.5.1.6). Catalysed by S-adenosylmethionine synthetase: H650_10950.
  cis-beta-D-Glucosyl-2-hydroxycinnamate => cis-2-Hydroxycinnamate. cis-beta-D-Glucosyl-2-hydroxycinnamate + H2O <=> cis-2-Hydroxycinnamate + D-Glucose (R04998, EC 3.2.1.21). Catalysed by beta-glucosidase: H650_06425.
  3-Dehydroshikimate => 3,5-Dehydroshikimate. 3-Dehydroshikimate + NADP+ <=> 3,5-Dehydroshikimate + NADPH + H+ (R12885, EC 1.1.1.25). Catalysed by shikimate dehydrogenase: H650_12875.
